Cardiolipin Biosynthesis CL(16:1(9Z)/16:0/18:1(11Z)/18:1(11Z)) (SMP0027502, PW028379)

Organism: Homo sapiens
Category: Metabolite Pathway / Metabolic

Description:
Cardiolipin (CL) is an important component of the inner mitochondrial membrane where it constitutes about 20% of the total lipid composition. It is essential for the optimal function of numerous enzymes that are involved in mitochondrial energy metabolism. (Wikipedia) Cardiolipin biosynthesis occurs mainly in the mitochondria, but there also exists an alternative synthesis route for CDP-diacylglycerol that takes place in the endoplasmic reticulum. This second route may supplement this pathway. All membrane-localized enzymes are coloured dark green in the image. First, dihydroxyacetone phosphate (or glycerone phosphate) from glycolysis is used by the cytosolic enzyme glycerol-3-phosphate dehydrogenase [NAD(+)] to synthesize sn-glycerol 3-phosphate. Second, the mitochondrial outer membrane enzyme glycerol-3-phosphate acyltransferase esterifies an acyl-group to the sn-1 position of sn-glycerol 3-phosphate to form 1-acyl-sn-glycerol 3-phosphate (lysophosphatidic acid or LPA). Third, the enzyme 1-acyl-sn-glycerol-3-phosphate acyltransferase converts LPA into phosphatidic acid (PA or 1,2-diacyl-sn-glycerol 3-phosphate) by esterifying an acyl-group to the sn-2 position of the glycerol backbone. PA is then transferred to the inner mitochondrial membrane to continue cardiolipin synthesis. Fourth, magnesium-dependent phosphatidate cytidylyltransferase catalyzes the conversion of PA into CDP-diacylglycerol. Fifth, CDP-diacylglycerol--glycerol-3-phosphate 3-phosphatidyltransferase synthesizes phosphatidylglycerophosphate (PGP). Sixth, phosphatidylglycerophosphatase and protein-tyrosine phosphatase dephosphorylates PGP to form phosphatidylglycerol (PG). Last, cardiolipin synthase catalyzes the synthesis of cardiolipin by transferring a phosphatidyl group from a second CDP-diacylglycerol to PG. It requires a divalent metal cation cofactor.

Steps:
1. NADH + Dihydroxyacetone phosphate + Hydrogen Ion => NAD + Glycerol 3-phosphate; catalyst: Glycerol-3-phosphate dehydrogenase [NAD(+)], cytoplasmic (GPD1)
2. Palmitoleyl-CoA + Glycerol 3-phosphate => Coenzyme A + LPA(16:1(9Z)/0:0); catalyst: Glycerol-3-phosphate acyltransferase 1, mitochondrial (GPAM)
3. LPA(16:1(9Z)/0:0) + Palmityl-CoA => Coenzyme A + PA(16:1(9Z)/16:0); catalyst: 1-acyl-sn-glycerol-3-phosphate acyltransferase epsilon (AGPAT5)
4. Cytidine triphosphate + PA(16:1(9Z)/16:0) => CDP-DG(16:1(9Z)/16:0) + Pyrophosphate; catalyst: Phosphatidate cytidylyltransferase 2 (CDS2); EC 2.7.7.41
5. CDP-DG(16:1(9Z)/16:0) + Glycerol 3-phosphate => Cytidine monophosphate + PGP(16:1(9Z)/16:0); catalyst: CDP-diacylglycerol--glycerol-3-phosphate 3-phosphatidyltransferase, mitochondrial (PGS1); EC 2.7.8.5
6. PGP(16:1(9Z)/16:0) + Water => PG(16:1(9Z)/16:0) + Phosphate; catalyst: Phosphatidylglycerophosphatase and protein-tyrosine phosphatase 1 (PTPMT1)
7. PG(16:1(9Z)/16:0) + CDP-DG(18:1(11Z)/18:1(11Z)) => Cytidine monophosphate + CL(16:1(9Z)/16:0/18:1(11Z)/18:1(11Z)); catalyst: Cardiolipin synthase (CRLS1)

Linked pathways:
Glycolysis via Dihydroxyacetone phosphate

Proteins:
Phosphatidate cytidylyltransferase 2 (CDS2, O95674); Cardiolipin synthase (CRLS1, Q9UJA2); CDP-diacylglycerol--glycerol-3-phosphate 3-phosphatidyltransferase, mitochondrial (PGS1, Q32NB8); Glycerol-3-phosphate acyltransferase 1, mitochondrial (GPAM, Q9HCL2); Glycerol-3-phosphate dehydrogenase [NAD(+)], cytoplasmic (GPD1, P21695); Phosphatidylglycerophosphatase and protein-tyrosine phosphatase 1 (PTPMT1, Q8WUK0); 1-acyl-sn-glycerol-3-phosphate acyltransferase epsilon (AGPAT5, Q9NUQ2)

Metabolites:
CDP-DG(16:1(9Z)/16:0); CDP-DG(18:1(11Z)/18:1(11Z)); CL(16:1(9Z)/16:0/18:1(11Z)/18:1(11Z)); Coenzyme A; Cytidine monophosphate; Cytidine triphosphate; Dihydroxyacetone phosphate; Glycerol 3-phosphate; Hydrogen Ion; LPA(16:1(9Z)/0:0); NAD; NADH; PA(16:1(9Z)/16:0); PG(16:1(9Z)/16:0); PGP(16:1(9Z)/16:0); Palmitoleyl-CoA; Palmityl-CoA; Phosphate; Pyrophosphate; Water

References:
PMID 16678169, PMID 21173190, PMID 22409430, PMID 18238778, PMID 16460752, PMID 24549054, PMID 7772607, PMID 14702039, PMID 17974005